Pathway: Aminoacyl-tRNA biosynthesis - Escherichia coli O157:H7 EC4115 (EHEC)
KEGG pathway ecf00970
Organism: Escherichia coli O157:H7 EC4115 (EHEC) (Prokaryotes > Bacteria > Enterobacteria > Escherichia)
Derived from the reference map by orthology, which does not show that the pathway is active here.
Class: Genetic Information Processing > Translation

Reactions
  L-Tyrosine => L-Tyrosyl-tRNA(Tyr). ATP + L-Tyrosine + tRNA(Tyr) <=> AMP + Diphosphate + L-Tyrosyl-tRNA(Tyr) (R02918, EC 6.1.1.1). Catalysed by tyrosyl-tRNA synthetase: tyrS (ECH74115_2349).
  L-Alanine => L-Alanyl-tRNA. ATP + L-Alanine + tRNA(Ala) <=> AMP + Diphosphate + L-Alanyl-tRNA (R03038, EC 6.1.1.7). Catalysed by alanyl-tRNA synthetase: alaS (ECH74115_3944).
  L-Arginine => L-Arginyl-tRNA(Arg). ATP + L-Arginine + tRNA(Arg) <=> AMP + Diphosphate + L-Arginyl-tRNA(Arg) (R03646, EC 6.1.1.19). Catalysed by arginyl-tRNA synthetase: argS (ECH74115_2613).
  L-Asparagine => L-Asparaginyl-tRNA(Asn). ATP + L-Asparagine + tRNA(Asn) <=> AMP + Diphosphate + L-Asparaginyl-tRNA(Asn) (R03648, EC 6.1.1.22). Catalysed by asparaginyl-tRNA synthetase: asnS (ECH74115_1091).
  L-Cysteine => L-Cysteinyl-tRNA(Cys). ATP + L-Cysteine + tRNA(Cys) <=> AMP + Diphosphate + L-Cysteinyl-tRNA(Cys) (R03650, EC 6.1.1.16). Catalysed by cysteinyl-tRNA synthetase: cysS (ECH74115_0627).
  L-Glutamine => Glutaminyl-tRNA. ATP + L-Glutamine + tRNA(Gln) <=> AMP + Diphosphate + Glutaminyl-tRNA (R03652, EC 6.1.1.18). Catalysed by glutaminyl-tRNA synthetase: glnS (ECH74115_0773).
  Glycine => Glycyl-tRNA(Gly). ATP + Glycine + tRNA(Gly) <=> AMP + Diphosphate + Glycyl-tRNA(Gly) (R03654, EC 6.1.1.14). Catalysed by glycyl-tRNA synthetase alpha chain: glyQ (ECH74115_4935); glycyl-tRNA synthetase beta chain: glyS (ECH74115_4934).
  L-Histidine => L-Histidyl-tRNA(His). ATP + L-Histidine + tRNA(His) <=> AMP + Diphosphate + L-Histidyl-tRNA(His) (R03655, EC 6.1.1.21). Catalysed by histidyl-tRNA synthetase: hisS (ECH74115_3738).
  L-Isoleucine => L-Isoleucyl-tRNA(Ile). ATP + L-Isoleucine + tRNA(Ile) <=> AMP + Diphosphate + L-Isoleucyl-tRNA(Ile) (R03656, EC 6.1.1.5). Catalysed by isoleucyl-tRNA synthetase: ileS (ECH74115_0028).
  L-Leucine => L-Leucyl-tRNA. ATP + L-Leucine + tRNA(Leu) <=> AMP + Diphosphate + L-Leucyl-tRNA (R03657, EC 6.1.1.4). Catalysed by leucyl-tRNA synthetase: leuS (ECH74115_0731).
  L-Lysine => L-Lysyl-tRNA. ATP + L-Lysine + tRNA(Lys) <=> AMP + Diphosphate + L-Lysyl-tRNA (R03658, EC 6.1.1.6). Catalysed by lysyl-tRNA synthetase, class II: lysU (ECH74115_5645), lysS (ECH74115_4180).
  L-Methionine => L-Methionyl-tRNA. ATP + L-Methionine + tRNA(Met) <=> AMP + Diphosphate + L-Methionyl-tRNA (R03659, EC 6.1.1.10). Catalysed by methionyl-tRNA synthetase: metG (ECH74115_3097).
  L-Methionyl-tRNA + 10-Formyltetrahydrofolate <=> Tetrahydrofolate + N-Formylmethionyl-tRNA (R03940, EC 2.1.2.9). Catalysed by methionyl-tRNA formyltransferase: fmt (ECH74115_4610).
  L-Phenylalanine => L-Phenylalanyl-tRNA(Phe). ATP + L-Phenylalanine + tRNA(Phe) <=> AMP + Diphosphate + L-Phenylalanyl-tRNA(Phe) (R03660, EC 6.1.1.20). Catalysed by phenylalanyl-tRNA synthetase alpha chain: pheS (ECH74115_2432); phenylalanyl-tRNA synthetase beta chain: pheT (ECH74115_2431).
  L-Proline => L-Prolyl-tRNA(Pro). ATP + L-Proline + tRNA(Pro) <=> AMP + Diphosphate + L-Prolyl-tRNA(Pro) (R03661, EC 6.1.1.15). Catalysed by prolyl-tRNA synthetase: proS (ECH74115_0205).
  L-Serine => L-Seryl-tRNA(Ser). ATP + L-Serine + tRNA(Ser) <=> AMP + Diphosphate + L-Seryl-tRNA(Ser) (R03662, EC 6.1.1.11). Catalysed by seryl-tRNA synthetase: serS (ECH74115_1055).
  L-Threonine => L-Threonyl-tRNA(Thr). ATP + L-Threonine + tRNA(Thr) <=> AMP + Diphosphate + L-Threonyl-tRNA(Thr) (R03663, EC 6.1.1.3). Catalysed by threonyl-tRNA synthetase: thrS (ECH74115_2437).
  L-Tryptophan => L-Tryptophanyl-tRNA(Trp). ATP + L-Tryptophan + tRNA(Trp) <=> AMP + Diphosphate + L-Tryptophanyl-tRNA(Trp) (R03664, EC 6.1.1.2). Catalysed by tryptophanyl-tRNA synthetase: trpS (ECH74115_4688).
  L-Valine => L-Valyl-tRNA(Val). ATP + L-Valine + tRNA(Val) <=> AMP + Diphosphate + L-Valyl-tRNA(Val) (R03665, EC 6.1.1.9). Catalysed by valyl-tRNA synthetase: valS (ECH74115_5779).
  L-Aspartate => L-Aspartyl-tRNA(Asp). tRNA(Asp) + L-Aspartate + ATP <=> L-Aspartyl-tRNA(Asp) + Diphosphate + AMP (R05577, EC 6.1.1.12). Catalysed by aspartyl-tRNA synthetase: aspS (ECH74115_2602).
  L-Glutamate => L-Glutamyl-tRNA(Glu). tRNA(Glu) + L-Glutamate + ATP <=> L-Glutamyl-tRNA(Glu) + Diphosphate + AMP (R05578, EC 6.1.1.17). Catalysed by glutamyl-tRNA synthetase: gltX (ECH74115_3632).
  L-Serine => L-Seryl-tRNA(Sec). ATP + L-Serine + tRNA(Sec) <=> AMP + Diphosphate + L-Seryl-tRNA(Sec) (R08218, EC 6.1.1.11). Catalysed by seryl-tRNA synthetase: serS.
  L-Seryl-tRNA(Sec) => L-Selenocysteinyl-tRNA(Sec). L-Seryl-tRNA(Sec) + Selenophosphoric acid <=> L-Selenocysteinyl-tRNA(Sec) + Orthophosphate (R08219, EC 2.9.1.1). Catalysed by L-seryl-tRNA(Ser) seleniumtransferase: selA (ECH74115_4962).

Other genes on the map
  ECH74115_3626: tRNA-Ala [K14218]
  ECH74115_3627: tRNA-Ala [K14218]
  ECH74115_0214: tRNA-Ala [K14218]
  ECH74115_4599: tRNA-Ala [K14218]
  ECH74115_5292: tRNA-Ala [K14218]
  ECH74115_0638: tRNA-Arg [K14219]
  ECH74115_3217: tRNA-Arg [K14219]
  ECH74115_3535: tRNA-Arg [K14219]
  ECH74115_2908: tRNA-Arg [K14219]
  ECH74115_1166: tRNA-Arg [K14219]
  ECH74115_2263: tRNA-Arg [K14219]
  ECH74115_2795: tRNA-Arg [K14219]
  ECH74115_2192: tRNA-Arg [K14219]
  ECH74115_2262: tRNA-Arg [K14219]
  ECH74115_3534: tRNA-Arg [K14219]
  ECH74115_1167: tRNA-Arg [K14219]
  ECH74115_1769: tRNA-Arg [K14219]
  ECH74115_2907: tRNA-Arg [K14219]
  ECH74115_3216: tRNA-Arg [K14219]
  ECH74115_5230: tRNA-Arg [K14219]
  ECH74115_2794: tRNA-Arg [K14219]
  ECH74115_3581: tRNA-Arg [K14219]
  ECH74115_3937: tRNA-Arg [K14219]
  ECH74115_3938: tRNA-Arg [K14219]
  ECH74115_3939: tRNA-Arg [K14219]
  ECH74115_3940: tRNA-Arg [K14219]
  ECH74115_2820: tRNA-Asn [K14220]
  ECH74115_2828: tRNA-Asn [K14220]
  ECH74115_2830: tRNA-Asn [K14220]
  ECH74115_2834: tRNA-Asn [K14220]
  ECH74115_0218: tRNA-Asp [K14221]
  ECH74115_5197: tRNA-Asp [K14221]
  ECH74115_0228: tRNA-Asp [K14221]
  ECH74115_2682: tRNA-Cys [K14222]
  ECH74115_0757: tRNA-Gln [K14223]
  ECH74115_0758: tRNA-Gln [K14223]
  ECH74115_0760: tRNA-Gln [K14223]
  ECH74115_0761: tRNA-Gln [K14223]
  ECH74115_3830: tRNA-Glu [K14224]
  ECH74115_5478: tRNA-Glu [K14224]
  ECH74115_5433: tRNA-Glu [K14224]
  ECH74115_5193: tRNA-Glu [K14224]
  ECH74115_5443: tRNA-Gly [K14225]
  ECH74115_4154: tRNA-Gly [K14225]
  ECH74115_2683: tRNA-Gly [K14225]
  ECH74115_5680: tRNA-Gly [K14225]
  ECH74115_5679: tRNA-Gly [K14225]
  ECH74115_5681: tRNA-Gly [K14225]
  ECH74115_5231: tRNA-His [K14226]
  ECH74115_0213: tRNA-Ile [K14227]
  ECH74115_4600: tRNA-Ile [K14227]
  ECH74115_5291: tRNA-Ile [K14227]
  ECH74115_5788: tRNA-Leu [K14228]
  ECH74115_4496: tRNA-Leu [K14228]
  ECH74115_0762: tRNA-Leu [K14228]
  ECH74115_5232: tRNA-Leu [K14228]
  ECH74115_5234: tRNA-Leu [K14228]
  ECH74115_5882: tRNA-Leu [K14228]
  ECH74115_2681: tRNA-Leu [K14228]
  ECH74115_0846: tRNA-Lys [K14229]
  ECH74115_0851: tRNA-Lys [K14229]
  ECH74115_0850: tRNA-Lys [K14229]
  ECH74115_0848: tRNA-Lys [K14229]
  ECH74115_3637: tRNA-Lys [K14229]
  ECH74115_1768: tRNA-Met [K14230]
  ECH74115_3218: tRNA-Met [K14230]
  ECH74115_3536: tRNA-Met [K14230]
  ECH74115_2909: tRNA-Met [K14230]
  ECH74115_2193: tRNA-Met [K14230]
  ECH74115_1165: tRNA-Met [K14230]
  ECH74115_2264: tRNA-Met [K14230]
  ECH74115_2796: tRNA-Met [K14230]
  ECH74115_0759: tRNA-Met [K14230]
  ECH74115_0763: tRNA-Met [K14230]
  ECH74115_1850: tRNA-Met [K14230]
  ECH74115_3149: tRNA-Met [K14230]
  ECH74115_3898: tRNA-Met [K14230]
  ECH74115_4382: tRNA-Met [K14230]
  ECH74115_4079: tRNA-Met [K14230]
  ECH74115_4080: tRNA-Met [K14230]
  ECH74115_4081: tRNA-Met [K14230]
  ECH74115_4492: tRNA-Met [K14230]
  ECH74115_4271: tRNA-Phe [K14231]
  ECH74115_5650: tRNA-Phe [K14231]
  ECH74115_4915: tRNA-Pro [K14232]
  ECH74115_3328: tRNA-Pro [K14232]
  ECH74115_5233: tRNA-Pro [K14232]
  ECH74115_5235: tRNA-Pro [K14232]
  ECH74115_3941: tRNA-Ser [K14233]
  ECH74115_2818: tRNA-Ser [K14233]
  ECH74115_1206: tRNA-Ser [K14233]
  ECH74115_1045: tRNA-Ser [K14233]
  ECH74115_1410: tRNA-Ser [K14233]
  ECH74115_5444: tRNA-Thr [K14234]
  ECH74115_4594: tRNA-Thr [K14234]
  ECH74115_5441: tRNA-Thr [K14234]
  ECH74115_0289: tRNA-Thr [K14234]
  ECH74115_5198: tRNA-Trp [K14235]
  ECH74115_1714: tRNA-Tyr [K14236]
  ECH74115_1716: tRNA-Tyr [K14236]
  ECH74115_5442: tRNA-Tyr [K14236]
  ECH74115_0847: tRNA-Val [K14237]
  ECH74115_3636: tRNA-Val [K14237]
  ECH74115_3635: tRNA-Val [K14237]
  ECH74115_3634: tRNA-Val [K14237]
  ECH74115_0849: tRNA-Val [K14237]
  ECH74115_2378: tRNA-Val [K14237]
  ECH74115_2379: tRNA-Val [K14237]
  ECH74115_5031: tRNA-Sec [K14238]
